Phycisphaera-mikurensis (paromita98/RECONSTRUCTION-OF-GENOME-SCALE-METABOLIC-MODEL): folate transformations I
Organism: Phycisphaera mikurensis
9 reactions and 3 genes.

reaction | equation | compartment | EC | gene rule | PMID
5-Methyltetrahydrofolate:L-homocysteine S-methyltransferase | Homocysteine + 5-Methyltetrahydrofolate → L-Methionine + Tetrahydrofolate | cytosol | 2.1.1.13 | NC_017080_1_1707839_1704177 | -
Formate:tetrahydrofolate ligase (ADP-forming) | ATP + Formate + Tetrahydrofolate → ADP + Phosphate + 10-Formyltetrahydrofolate | cytosol | 6.3.4.3 | - | -
10-Formyltetrahydrofolate amidohydrolase | H2O + 10-Formyltetrahydrofolate → H+ + Formate + Tetrahydrofolate | cytosol | 3.5.1.10 | - | -
5,10-Methylenetetrahydrofolate:glycine hydroxymethyltransferase | H2O + Glycine + 5-10-Methylenetetrahydrofolate ⇌ L-Serine + Tetrahydrofolate | cytosol | 2.1.2.1 | NC_017080_1_433032_434270 | -
5,10-methylenetetrahydromethanopterin:glycine hydroxymethyltransferase | L-Serine + H4MPT → H2O + Glycine + 5,10-Methylenetetrahydromethanopterin | cytosol | 2.1.2.1 | NC_017080_1_433032_434270 | - Closed in the default model.
5,10-Methenyltetrahydrofolate 5-hydrolase(decyclizing) | H2O + 5-10-Methenyltetrahydrofolate ⇌ H+ + 10-Formyltetrahydrofolate | cytosol | 3.5.4.9 | NC_017080_1_1797128_1797946 | -
5,10-methylenetetrahydrofolate:NADP+ oxidoreductase | NADP + 5-10-Methylenetetrahydrofolate ⇌ NADPH + 5-10-Methenyltetrahydrofolate | cytosol | 1.5.1.5 | NC_017080_1_1797128_1797946 | -
5-Formyltetrahydrofolate cyclo-ligase (ADP-forming) | ATP + 5-Formyltetrahydrofolate → ADP + Phosphate + 5-10-Methenyltetrahydrofolate | cytosol | 6.3.3.2 | - | -
5-methyltetrahydropteroyltri-L-glutamate:L-selenohomocysteine Se-methyltransferase | 5-Methyltetrahydropteroyltri-L-glutamate + Selenohomocysteine ⇌ Tetrahydropteroyltri-L-glutamate + Selenomethionine | cytosol | 2.1.1.13 | NC_017080_1_1707839_1704177 | -

Genes: NC_017080_1_433032_434270, NC_017080_1_1707839_1704177, NC_017080_1_1797128_1797946